Arnold2014_WT_cold_Loopless_Cyclic (HAHerrmann/FluxSamplingCol0Fum2): Exchange and demand reactions
Organism: Arabidopsis thaliana
3 reactions.

Boundary reactions, cytosol, leaves the system: Malate; Fumarate.
Boundary reactions, chloroplast, leaves the system: Starch, X+1 glucose units.